A KEGG organism pathway
Organism: Rickettsia rickettsii Brazil (Prokaryotes > Bacteria > Alphaproteobacteria > Rickettsia) (part 1 of 3)
Derived from the reference map by orthology, which does not show that the pathway is active here.

Reaction sequence 1
(1) Acetyl-[acyl-carrier protein] + Malonyl-[acyl-carrier protein] <=> Acetoacetyl-[acp]. Acetyl-[acyl-carrier protein] + Malonyl-[acyl-carrier protein] <=> Acetoacetyl-[acp] + CO2 + Acyl-carrier protein (R04355, EC 2.3.1.179). Catalysed by 3-oxoacyl-[acyl-carrier-protein] synthase II: RPN_00490.
(2) Acetoacetyl-[acp] <=> (3R)-3-Hydroxybutanoyl-[acyl-carrier protein]. (3R)-3-Hydroxybutanoyl-[acyl-carrier protein] + NADP+ <=> Acetoacetyl-[acp] + NADPH + H+ (R04533, EC 1.1.1.100). Catalysed by 3-oxoacyl-[acyl-carrier protein] reductase: fabG (RPN_00500).
(3) (3R)-3-Hydroxybutanoyl-[acyl-carrier protein] <=> But-2-enoyl-[acyl-carrier protein]. (3R)-3-Hydroxybutanoyl-[acyl-carrier protein] <=> But-2-enoyl-[acyl-carrier protein] + H2O (R04428, EC 4.2.1.59). Catalysed by 3-hydroxyacyl-[acyl-carrier-protein] dehydratase: fabZ (RPN_06845).
(4) But-2-enoyl-[acyl-carrier protein] <=> Butyryl-[acp]. Butyryl-[acp] + NAD+ <=> But-2-enoyl-[acyl-carrier protein] + NADH + H+ (R04429, EC 1.3.1.9). Catalysed by enoyl-[acyl-carrier protein] reductase I: RPN_04120. Alternatively: Butyryl-[acp] + NADP+ <=> But-2-enoyl-[acyl-carrier protein] + NADPH + H+ (R04430, EC 1.3.1.10). Catalysed by enoyl-[acyl-carrier protein] reductase I: RPN_04120.
(5) Butyryl-[acp] + Malonyl-[acyl-carrier protein] <=> 3-Oxohexanoyl-[acp]. Butyryl-[acp] + Malonyl-[acyl-carrier protein] <=> 3-Oxohexanoyl-[acp] + CO2 + Acyl-carrier protein (R04952, EC 2.3.1.179). Catalysed by 3-oxoacyl-[acyl-carrier-protein] synthase II: RPN_00490.
(6) 3-Oxohexanoyl-[acp] <=> (3R)-3-Hydroxyhexanoyl-[acyl-carrier protein]. (3R)-3-Hydroxyhexanoyl-[acyl-carrier protein] + NADP+ <=> 3-Oxohexanoyl-[acp] + NADPH + H+ (R04953, EC 1.1.1.100). Catalysed by 3-oxoacyl-[acyl-carrier protein] reductase: fabG.
(7) (3R)-3-Hydroxyhexanoyl-[acyl-carrier protein] <=> trans-Hex-2-enoyl-[acp]. (3R)-3-Hydroxyhexanoyl-[acyl-carrier protein] <=> trans-Hex-2-enoyl-[acp] + H2O (R04954, EC 4.2.1.59). Catalysed by 3-hydroxyacyl-[acyl-carrier-protein] dehydratase: fabZ.
(8) trans-Hex-2-enoyl-[acp] <=> Hexanoyl-[acp]. Hexanoyl-[acp] + NAD+ <=> trans-Hex-2-enoyl-[acp] + NADH + H+ (R04955, EC 1.3.1.9). Catalysed by enoyl-[acyl-carrier protein] reductase I: RPN_04120. Alternatively: Hexanoyl-[acp] + NADP+ <=> trans-Hex-2-enoyl-[acp] + NADPH + H+ (R04956, EC 1.3.1.10). Catalysed by enoyl-[acyl-carrier protein] reductase I: RPN_04120.
(9) Hexanoyl-[acp] + Malonyl-[acyl-carrier protein] <=> 3-Oxooctanoyl-[acp]. Hexanoyl-[acp] + Malonyl-[acyl-carrier protein] <=> 3-Oxooctanoyl-[acp] + CO2 + Acyl-carrier protein (R04957, EC 2.3.1.179). Catalysed by 3-oxoacyl-[acyl-carrier-protein] synthase II: RPN_00490.
(10) 3-Oxooctanoyl-[acp] <=> (3R)-3-Hydroxyoctanoyl-[acyl-carrier protein]. (3R)-3-Hydroxyoctanoyl-[acyl-carrier protein] + NADP+ <=> 3-Oxooctanoyl-[acp] + NADPH + H+ (R04536, EC 1.1.1.100). Catalysed by 3-oxoacyl-[acyl-carrier protein] reductase: fabG.
(11) (3R)-3-Hydroxyoctanoyl-[acyl-carrier protein] <=> trans-Oct-2-enoyl-[acp]. (3R)-3-Hydroxyoctanoyl-[acyl-carrier protein] <=> trans-Oct-2-enoyl-[acp] + H2O (R04537, EC 4.2.1.59). Catalysed by 3-hydroxyacyl-[acyl-carrier-protein] dehydratase: fabZ.
(12) trans-Oct-2-enoyl-[acp] <=> Octanoyl-[acp]. Octanoyl-[acp] + NAD+ <=> trans-Oct-2-enoyl-[acp] + NADH + H+ (R04958, EC 1.3.1.9). Catalysed by enoyl-[acyl-carrier protein] reductase I: RPN_04120. Alternatively: Octanoyl-[acp] + NADP+ <=> trans-Oct-2-enoyl-[acp] + NADPH + H+ (R04959, EC 1.3.1.10). Catalysed by enoyl-[acyl-carrier protein] reductase I: RPN_04120.
(13) Octanoyl-[acp] + Malonyl-[acyl-carrier protein] <=> 3-Oxodecanoyl-[acp]. Octanoyl-[acp] + Malonyl-[acyl-carrier protein] <=> 3-Oxodecanoyl-[acp] + CO2 + Acyl-carrier protein (R04960, EC 2.3.1.179). Catalysed by 3-oxoacyl-[acyl-carrier-protein] synthase II: RPN_00490.
(14) 3-Oxodecanoyl-[acp] <=> (3R)-3-Hydroxydecanoyl-[acyl-carrier protein]. (3R)-3-Hydroxydecanoyl-[acyl-carrier protein] + NADP+ <=> 3-Oxodecanoyl-[acp] + NADPH (R04534, EC 1.1.1.100). Catalysed by 3-oxoacyl-[acyl-carrier protein] reductase: fabG.
(15) (3R)-3-Hydroxydecanoyl-[acyl-carrier protein] <=> trans-Dec-2-enoyl-[acp]. (3R)-3-Hydroxydecanoyl-[acyl-carrier protein] <=> trans-Dec-2-enoyl-[acp] + H2O (R04535, EC 4.2.1.59). Catalysed by 3-hydroxyacyl-[acyl-carrier-protein] dehydratase: fabZ.
(16) trans-Dec-2-enoyl-[acp] <=> Decanoyl-[acp]. Decanoyl-[acp] + NAD+ <=> trans-Dec-2-enoyl-[acp] + NADH + H+ (R04961, EC 1.3.1.9). Catalysed by enoyl-[acyl-carrier protein] reductase I: RPN_04120. Alternatively: Decanoyl-[acp] + NADP+ <=> trans-Dec-2-enoyl-[acp] + NADPH + H+ (R04962, EC 1.3.1.10). Catalysed by enoyl-[acyl-carrier protein] reductase I: RPN_04120.
(17) Decanoyl-[acp] + Malonyl-[acyl-carrier protein] <=> 3-Oxododecanoyl-[acp]. Decanoyl-[acp] + Malonyl-[acyl-carrier protein] <=> 3-Oxododecanoyl-[acp] + CO2 + Acyl-carrier protein (R04963, EC 2.3.1.179). Catalysed by 3-oxoacyl-[acyl-carrier-protein] synthase II: RPN_00490.
(18) 3-Oxododecanoyl-[acp] <=> (3R)-3-Hydroxydodecanoyl-[acyl-carrier protein]. (3R)-3-Hydroxydodecanoyl-[acyl-carrier protein] + NADP+ <=> 3-Oxododecanoyl-[acp] + NADPH + H+ (R04964, EC 1.1.1.100). Catalysed by 3-oxoacyl-[acyl-carrier protein] reductase: fabG.
(19) (3R)-3-Hydroxydodecanoyl-[acyl-carrier protein] <=> trans-Dodec-2-enoyl-[acp]. (3R)-3-Hydroxydodecanoyl-[acyl-carrier protein] <=> trans-Dodec-2-enoyl-[acp] + H2O (R04965, EC 4.2.1.59). Catalysed by 3-hydroxyacyl-[acyl-carrier-protein] dehydratase: fabZ.
(20) trans-Dodec-2-enoyl-[acp] <=> Dodecanoyl-[acyl-carrier protein]. Dodecanoyl-[acyl-carrier protein] + NAD+ <=> trans-Dodec-2-enoyl-[acp] + NADH + H+ (R04724, EC 1.3.1.9). Catalysed by enoyl-[acyl-carrier protein] reductase I: RPN_04120. Alternatively: Dodecanoyl-[acyl-carrier protein] + NADP+ <=> trans-Dodec-2-enoyl-[acp] + NADPH + H+ (R04725, EC 1.3.1.10). Catalysed by enoyl-[acyl-carrier protein] reductase I: RPN_04120.
(21) Dodecanoyl-[acyl-carrier protein] + Malonyl-[acyl-carrier protein] <=> 3-Oxotetradecanoyl-[acp]. Dodecanoyl-[acyl-carrier protein] + Malonyl-[acyl-carrier protein] <=> 3-Oxotetradecanoyl-[acp] + CO2 + Acyl-carrier protein (R04726, EC 2.3.1.179). Catalysed by 3-oxoacyl-[acyl-carrier-protein] synthase II: RPN_00490.
(22) 3-Oxotetradecanoyl-[acp] <=> (3R)-3-Hydroxytetradecanoyl-[acyl-carrier protein]. (3R)-3-Hydroxytetradecanoyl-[acyl-carrier protein] + NADP+ <=> 3-Oxotetradecanoyl-[acp] + NADPH + H+ (R04566, EC 1.1.1.100). Catalysed by 3-oxoacyl-[acyl-carrier protein] reductase: fabG.
(23) (3R)-3-Hydroxytetradecanoyl-[acyl-carrier protein] <=> trans-Tetradec-2-enoyl-[acp]. (3R)-3-Hydroxytetradecanoyl-[acyl-carrier protein] <=> trans-Tetradec-2-enoyl-[acp] + H2O (R04568, EC 4.2.1.59). Catalysed by 3-hydroxyacyl-[acyl-carrier-protein] dehydratase: fabZ.
(24) trans-Tetradec-2-enoyl-[acp] <=> Tetradecanoyl-[acp]. Tetradecanoyl-[acp] + NAD+ <=> trans-Tetradec-2-enoyl-[acp] + NADH + H+ (R04966, EC 1.3.1.9). Catalysed by enoyl-[acyl-carrier protein] reductase I: RPN_04120. Alternatively: Tetradecanoyl-[acp] + NADP+ <=> trans-Tetradec-2-enoyl-[acp] + NADPH + H+ (R04967, EC 1.3.1.10). Catalysed by enoyl-[acyl-carrier protein] reductase I: RPN_04120.
(25) Tetradecanoyl-[acp] + Malonyl-[acyl-carrier protein] <=> 3-Oxohexadecanoyl-[acp]. Tetradecanoyl-[acp] + Malonyl-[acyl-carrier protein] <=> 3-Oxohexadecanoyl-[acp] + CO2 + Acyl-carrier protein (R04968, EC 2.3.1.179). Catalysed by 3-oxoacyl-[acyl-carrier-protein] synthase II: RPN_00490.
(26) 3-Oxohexadecanoyl-[acp] <=> (3R)-3-Hydroxypalmitoyl-[acyl-carrier protein]. (3R)-3-Hydroxypalmitoyl-[acyl-carrier protein] + NADP+ <=> 3-Oxohexadecanoyl-[acp] + NADPH + H+ (R04543, EC 1.1.1.100). Catalysed by 3-oxoacyl-[acyl-carrier protein] reductase: fabG.
(27) (3R)-3-Hydroxypalmitoyl-[acyl-carrier protein] <=> trans-Hexadec-2-enoyl-[acp]. (3R)-3-Hydroxypalmitoyl-[acyl-carrier protein] <=> trans-Hexadec-2-enoyl-[acp] + H2O (R04544, EC 4.2.1.59). Catalysed by 3-hydroxyacyl-[acyl-carrier-protein] dehydratase: fabZ.
(28) trans-Hexadec-2-enoyl-[acp] <=> Hexadecanoyl-[acp]. Hexadecanoyl-[acp] + NAD+ <=> trans-Hexadec-2-enoyl-[acp] + NADH + H+ (R04969, EC 1.3.1.9). Catalysed by enoyl-[acyl-carrier protein] reductase I: RPN_04120. Alternatively: Hexadecanoyl-[acp] + NADP+ <=> trans-Hexadec-2-enoyl-[acp] + NADPH + H+ (R04970, EC 1.3.1.10). Catalysed by enoyl-[acyl-carrier protein] reductase I: RPN_04120.

Reaction sequence 2
(1) Acetyl-CoA + Oxaloacetate <=> Citrate. Citrate + CoA <=> Acetyl-CoA + H2O + Oxaloacetate (R00351, EC 2.3.3.1). Catalysed by citrate synthase: gltA (RPN_07230).
(2) Citrate <=> Isocitrate. Citrate <=> cis-Aconitate + H2O (R01325, EC 4.2.1.3). Catalysed by aconitate hydratase A / 2-methylisocitrate dehydratase: RPN_00255. Then: Isocitrate <=> cis-Aconitate + H2O (R01900, EC 4.2.1.3). Catalysed by aconitate hydratase A / 2-methylisocitrate dehydratase: RPN_00255. Alternatively: Citrate <=> Isocitrate (R01324, EC 4.2.1.3). Catalysed by aconitate hydratase A / 2-methylisocitrate dehydratase: RPN_00255.
(3) Isocitrate <=> 2-Oxoglutarate. Isocitrate + NADP+ <=> Oxalosuccinate + NADPH + H+ (R01899, EC 1.1.1.42). Catalysed by isocitrate dehydrogenase: RPN_04905. Then: Oxalosuccinate <=> 2-Oxoglutarate + CO2 (R00268, EC 1.1.1.42). Catalysed by isocitrate dehydrogenase: RPN_04905. Alternatively: Isocitrate + NADP+ <=> 2-Oxoglutarate + CO2 + NADPH + H+ (R00267, EC 1.1.1.42). Catalysed by isocitrate dehydrogenase: RPN_04905.
(4) 2-Oxoglutarate + Enzyme N6-(lipoyl)lysine => [Dihydrolipoyllysine-residue succinyltransferase] S-succinyldihydrolipoyllysine. 2-Oxoglutarate + Thiamin diphosphate <=> 3-Carboxy-1-hydroxypropyl-ThPP + CO2 (R00621, EC 1.2.4.2). Catalysed by 2-oxoglutarate dehydrogenase E1 component: sucA (RPN_05610). Then: 3-Carboxy-1-hydroxypropyl-ThPP + Enzyme N6-(lipoyl)lysine <=> [Dihydrolipoyllysine-residue succinyltransferase] S-succinyldihydrolipoyllysine + Thiamin diphosphate (R03316, EC 1.2.4.2). Catalysed by 2-oxoglutarate dehydrogenase E1 component: sucA. Alternatively: 2-Oxoglutarate + Enzyme N6-(lipoyl)lysine <=> [Dihydrolipoyllysine-residue succinyltransferase] S-succinyldihydrolipoyllysine + CO2 (R01700, EC 1.2.4.2). Catalysed by 2-oxoglutarate dehydrogenase E1 component: sucA.
(5) [Dihydrolipoyllysine-residue succinyltransferase] S-succinyldihydrolipoyllysine => Succinyl-CoA + Enzyme N6-(dihydrolipoyl)lysine. Succinyl-CoA + Enzyme N6-(dihydrolipoyl)lysine <=> CoA + [Dihydrolipoyllysine-residue succinyltransferase] S-succinyldihydrolipoyllysine (R02570, EC 2.3.1.61). Catalysed by 2-oxoglutarate dehydrogenase E2 component (dihydrolipoamide succinyltransferase): RPN_05620.
(6) Enzyme N6-(dihydrolipoyl)lysine <=> Enzyme N6-(lipoyl)lysine. Enzyme N6-(dihydrolipoyl)lysine + NAD+ <=> Enzyme N6-(lipoyl)lysine + NADH + H+ (R07618, EC 1.8.1.4). Catalysed by dihydrolipoyl dehydrogenase: RPN_00225, RPN_02635.
(7) Succinyl-CoA <=> Succinate. ATP + Succinate + CoA <=> ADP + Orthophosphate + Succinyl-CoA (R00405, EC 6.2.1.5). Catalysed by succinyl-CoA synthetase alpha subunit: RPN_03560; succinyl-CoA synthetase beta subunit: sucC (RPN_03555).
(8) Succinate <=> Fumarate. Quinone + Succinate <=> Hydroquinone + Fumarate (R02164, EC 1.3.5.1). Catalysed by succinate dehydrogenase flavoprotein subunit: sdhA (RPN_05925); succinate dehydrogenase iron-sulfur subunit: sdhB (RPN_06470); succinate dehydrogenase cytochrome b subunit: RPN_05940; succinate dehydrogenase membrane anchor subunit: RPN_05930.
(9) Fumarate <=> (S)-Malate. (S)-Malate <=> Fumarate + H2O (R01082, EC 4.2.1.2). Catalysed by fumarate hydratase, class II: fumC (RPN_01395).
(10) (S)-Malate <=> Oxaloacetate. (S)-Malate + NAD+ <=> Oxaloacetate + NADH + H+ (R00342, EC 1.1.1.37). Catalysed by malate dehydrogenase: RPN_03980.

Reaction sequence 3
(1) ADP <=> dADP. dADP + Thioredoxin disulfide + H2O <=> Thioredoxin + ADP (R02017, EC 1.17.4.1). Catalysed by ribonucleoside-diphosphate reductase alpha chain: RPN_03250; ribonucleoside-diphosphate reductase beta chain: nrdF (RPN_03240).
(2) dADP <=> dATP. ATP + dADP <=> ADP + dATP (R01137, EC 2.7.4.6). Catalysed by nucleoside-diphosphate kinase: ndk (RPN_06395).
(3) New starting compound: GDP <=> dGDP. dGDP + Thioredoxin disulfide + H2O <=> GDP + Thioredoxin (R02019, EC 1.17.4.1). Catalysed by ribonucleoside-diphosphate reductase alpha chain: RPN_03250; ribonucleoside-diphosphate reductase beta chain: nrdF.
(4) dGDP <=> dGTP. ATP + dGDP <=> ADP + dGTP (R01857, EC 2.7.4.6). Catalysed by nucleoside-diphosphate kinase: ndk.
(5) New starting compound: CDP <=> dCDP. dCDP + Thioredoxin disulfide + H2O <=> Thioredoxin + CDP (R02024, EC 1.17.4.1). Catalysed by ribonucleoside-diphosphate reductase alpha chain: RPN_03250; ribonucleoside-diphosphate reductase beta chain: nrdF.
(6) dCDP <=> dCTP. ATP + dCDP <=> ADP + dCTP (R02326, EC 2.7.4.6). Catalysed by nucleoside-diphosphate kinase: ndk.
(7) New starting compound: UDP <=> dUDP. dUDP + Thioredoxin disulfide + H2O <=> Thioredoxin + UDP (R02018, EC 1.17.4.1). Catalysed by ribonucleoside-diphosphate reductase alpha chain: RPN_03250; ribonucleoside-diphosphate reductase beta chain: nrdF.
(8) dUDP <=> dUTP. ATP + dUDP <=> ADP + dUTP (R02331, EC 2.7.4.6). Catalysed by nucleoside-diphosphate kinase: ndk.

Reaction sequence 4
(1) GTP <=> Formamidopyrimidine nucleoside triphosphate. GTP + H2O <=> Formamidopyrimidine nucleoside triphosphate (R00428, EC 3.5.4.16). Catalysed by GTP cyclohydrolase IA: folE (RPN_03935).
(2) Formamidopyrimidine nucleoside triphosphate <=> 2,5-Diaminopyrimidine nucleoside triphosphate. Formamidopyrimidine nucleoside triphosphate + H2O <=> 2,5-Diaminopyrimidine nucleoside triphosphate + Formate (R05046, EC 3.5.4.16). Catalysed by GTP cyclohydrolase IA: folE.
(3) 2,5-Diaminopyrimidine nucleoside triphosphate <=> 2,5-Diamino-6-(5'-triphosphoryl-3',4'-trihydroxy-2'-oxopentyl)-amino-4-oxopyrimidine (R05048, EC 3.5.4.16). Catalysed by GTP cyclohydrolase IA: folE.
(4) 2,5-Diamino-6-(5'-triphosphoryl-3',4'-trihydroxy-2'-oxopentyl)-amino-4-oxopyrimidine <=> 7,8-Dihydroneopterin 3'-triphosphate. 7,8-Dihydroneopterin 3'-triphosphate + H2O <=> 2,5-Diamino-6-(5'-triphosphoryl-3',4'-trihydroxy-2'-oxopentyl)-amino-4-oxopyrimidine (R04639, EC 3.5.4.16). Catalysed by GTP cyclohydrolase IA: folE.
(5) 7,8-Dihydroneopterin 3'-triphosphate <=> 6-Carboxy-5,6,7,8-tetrahydropterin. 7,8-Dihydroneopterin 3'-triphosphate + H2O <=> 6-Carboxy-5,6,7,8-tetrahydropterin + Acetaldehyde + Triphosphate (R09959, EC 4.1.2.50). Catalysed by 6-pyruvoyltetrahydropterin/6-carboxytetrahydropterin synthase: RPN_05625.
(6) 6-Carboxy-5,6,7,8-tetrahydropterin <=> 7-Carboxy-7-carbaguanine. 6-Carboxy-5,6,7,8-tetrahydropterin <=> 7-Carboxy-7-carbaguanine + Ammonia (R10002, EC 4.3.99.3). Catalysed by 7-carboxy-7-deazaguanine synthase: RPN_01850.
(7) 7-Carboxy-7-carbaguanine <=> 7-Cyano-7-carbaguanine. 2 ATP + Ammonia + 7-Carboxy-7-carbaguanine <=> 2 AMP + 2 Diphosphate + 7-Cyano-7-carbaguanine (R09978, EC 6.3.4.20). Catalysed by 7-cyano-7-deazaguanine synthase: RPN_01055.
(8) 7-Cyano-7-carbaguanine <=> 7-Aminomethyl-7-carbaguanine. 7-Aminomethyl-7-carbaguanine + 2 NADP+ <=> 7-Cyano-7-carbaguanine + 2 NADPH + 2 H+ (R07605, EC 1.7.1.13). Catalysed by 7-cyano-7-deazaguanine reductase: queF (RPN_06290).

Reaction sequence 5
(1) UDP <=> dUDP. Reaction R02018 (RPN_03250, nrdF), as in step 7 of reaction sequence 3.
(2) dUDP <=> dUTP. Reaction R02331 (ndk), as in step 8 of reaction sequence 3.
(3) dUTP <=> dUMP. dUTP + H2O <=> dUMP + Diphosphate (R02100, EC 3.6.1.23). Catalysed by dUTP diphosphatase: dut (RPN_03835).
(4) dUMP <=> dTMP. 5,10-Methylenetetrahydrofolate + dUMP + NADPH + H+ <=> Tetrahydrofolate + dTMP + NADP+ (R06613, EC 2.1.1.148). Catalysed by thymidylate synthase (FAD): thyX (RPN_04620).
(5) dTMP <=> dTDP. ATP + dTMP <=> ADP + dTDP (R02094, EC 2.7.4.9). Catalysed by dTMP kinase: tmk (RPN_01180).
(6) dTDP <=> dTTP. ATP + dTDP <=> ADP + dTTP (R02093, EC 2.7.4.6). Catalysed by nucleoside-diphosphate kinase: ndk.

Reaction sequence 6
(1) UMP <=> UDP. ATP + UMP <=> ADP + UDP (R00158, EC 2.7.4.22). Catalysed by uridylate kinase: pyrH (RPN_05785).
(2) UDP <=> UTP. ATP + UDP <=> ADP + UTP (R00156, EC 2.7.4.6). Catalysed by nucleoside-diphosphate kinase: ndk.
(3) UTP <=> CTP. ATP + UTP + Ammonia <=> ADP + Orthophosphate + CTP (R00571, EC 6.3.4.2). Catalysed by CTP synthase: pyrG (RPN_03960). Alternatively: ATP + UTP + L-Glutamine + H2O <=> ADP + Orthophosphate + CTP + L-Glutamate (R00573, EC 6.3.4.2). Catalysed by CTP synthase: pyrG.
(4) CTP <=> CDP. ATP + CDP <=> ADP + CTP (R00570, EC 2.7.4.6). Catalysed by nucleoside-diphosphate kinase: ndk.

Reaction sequence 7
(1) Octanoyl-[acp] <=> [Lipoyl-carrier protein E2]-N6-octanoyl-L-lysine. Octanoyl-[acp] + Lipoyl-carrier protein E2 <=> [Lipoyl-carrier protein E2]-N6-octanoyl-L-lysine + Acyl-carrier protein (R12427, EC 2.3.1.181). Catalysed by lipoyl(octanoyl) transferase: RPN_06955.
(2) [Lipoyl-carrier protein E2]-N6-octanoyl-L-lysine <=> Enzyme N6-(dihydrolipoyl)lysine. [Lipoyl-carrier protein E2]-N6-octanoyl-L-lysine + [Fe-S] cluster scaffold protein carrying a [4Fe-4S]2+ cluster + 2 S-Adenosyl-L-methionine + 2 Reduced [2Fe-2S] ferredoxin + 8 H+ <=> Enzyme N6-(dihydrolipoyl)lysine + [Fe-S] cluster scaffold protein + 2 Hydrogen sulfide + 4 Fe2+ + 2 L-Methionine + 2 5'-Deoxyadenosine + 2 Oxidized [2Fe-2S] ferredoxin (R12423, EC 2.8.1.8). Catalysed by lipoyl synthase: RPN_00690.
(3) From the substrate of step 1: Octanoyl-[acp] <=> [Glycine cleavage system H]-N6-octanoyl-L-lysine. Octanoyl-[acp] + Glycine cleavage system H <=> [Glycine cleavage system H]-N6-octanoyl-L-lysine + Acyl-carrier protein (R12428, EC 2.3.1.181). Catalysed by lipoyl(octanoyl) transferase: RPN_06955.
(4) [Glycine cleavage system H]-N6-octanoyl-L-lysine <=> Dihydrolipoylprotein. [Glycine cleavage system H]-N6-octanoyl-L-lysine + [Fe-S] cluster scaffold protein carrying a [4Fe-4S]2+ cluster + 2 S-Adenosyl-L-methionine + 2 Reduced [2Fe-2S] ferredoxin + 8 H+ <=> Dihydrolipoylprotein + [Fe-S] cluster scaffold protein + 2 Hydrogen sulfide + 4 Fe2+ + 2 L-Methionine + 2 5'-Deoxyadenosine + 2 Oxidized [2Fe-2S] ferredoxin (R12424, EC 2.8.1.8). Catalysed by lipoyl synthase: RPN_00690.

Reaction sequence 8
(1) Phosphatidate <=> CDP-diacylglycerol. CTP + Phosphatidate <=> Diphosphate + CDP-diacylglycerol (R01799, EC 2.7.7.41). Catalysed by phosphatidate cytidylyltransferase: RPN_03600.
(2) CDP-diacylglycerol <=> Phosphatidylserine. CDP-diacylglycerol + L-Serine <=> CMP + Phosphatidylserine (R01800, EC 2.7.8.8). Catalysed by CDP-diacylglycerol---serine O-phosphatidyltransferase: RPN_05060.
(3) Phosphatidylserine <=> Phosphatidylethanolamine. Phosphatidylserine <=> Phosphatidylethanolamine + CO2 (R02055, EC 4.1.1.65). Catalysed by phosphatidylserine decarboxylase: RPN_05065.

Reaction sequence 9
(1) (S)-Malate <=> Pyruvate + CO2. (S)-Malate + NADP+ <=> Pyruvate + CO2 + NADPH + H+ (R00216, EC 1.1.1.40). Catalysed by malate dehydrogenase (oxaloacetate-decarboxylating)(NADP+): RPN_04050.
(2) Pyruvate <=> Phosphoenolpyruvate. ATP + Pyruvate + Orthophosphate <=> AMP + Phosphoenolpyruvate + Diphosphate (R00206, EC 2.7.9.1). Catalysed by pyruvate, orthophosphate dikinase: RPN_03105.

Reaction sequence 10 (genes listed for only part of it)
(1) GTP <=> Formamidopyrimidine nucleoside triphosphate. Reaction R00428 (folE), as in step 1 of reaction sequence 4.
(2) Formamidopyrimidine nucleoside triphosphate <=> 2,5-Diaminopyrimidine nucleoside triphosphate. Reaction R05046 (folE), as in step 2 of reaction sequence 4.
(3) 2,5-Diaminopyrimidine nucleoside triphosphate <=> 2,5-Diamino-6-(5'-triphosphoryl-3',4'-trihydroxy-2'-oxopentyl)-amino-4-oxopyrimidine. Reaction R05048 (folE), as in step 3 of reaction sequence 4.
(4) 2,5-Diamino-6-(5'-triphosphoryl-3',4'-trihydroxy-2'-oxopentyl)-amino-4-oxopyrimidine <=> 7,8-Dihydroneopterin 3'-triphosphate. Reaction R04639 (folE), as in step 4 of reaction sequence 4.
(5) 7,8-Dihydroneopterin 3'-triphosphate <=> Dihydroneopterin phosphate. Reaction R04638. No gene is listed for this step.
(6) Dihydroneopterin phosphate <=> 7,8-Dihydroneopterin. Reaction R04621. No gene is listed for this step.
(7) 7,8-Dihydroneopterin <=> 6-(Hydroxymethyl)-7,8-dihydropterin. Reaction R03504. No gene is listed for this step.
(8) 6-(Hydroxymethyl)-7,8-dihydropterin <=> 6-Hydroxymethyl-7,8-dihydropterin diphosphate. ATP + 6-(Hydroxymethyl)-7,8-dihydropterin <=> AMP + 6-Hydroxymethyl-7,8-dihydropterin diphosphate (R03503, EC 2.7.6.3). Catalysed by 2-amino-4-hydroxy-6-hydroxymethyldihydropteridine diphosphokinase / dihydropteroate synthase: RPN_06665.
(9) From the product of step 7: 6-(Hydroxymethyl)-7,8-dihydropterin <=> Dihydropteroate. 6-(Hydroxymethyl)-7,8-dihydropterin + 4-Aminobenzoate <=> Dihydropteroate + H2O (R03066, EC 2.5.1.15). Catalysed by 2-amino-4-hydroxy-6-hydroxymethyldihydropteridine diphosphokinase / dihydropteroate synthase: RPN_06665.
(10) From the product of step 8: 6-Hydroxymethyl-7,8-dihydropterin diphosphate <=> Dihydropteroate. 6-Hydroxymethyl-7,8-dihydropterin diphosphate + 4-Aminobenzoate <=> Diphosphate + Dihydropteroate (R03067, EC 2.5.1.15). Catalysed by 2-amino-4-hydroxy-6-hydroxymethyldihydropteridine diphosphokinase / dihydropteroate synthase: RPN_06665.
(11) Dihydropteroate <=> Dihydrofolate. ATP + Dihydropteroate + L-Glutamate <=> ADP + Orthophosphate + Dihydrofolate (R02237, EC 6.3.2.12, 6.3.2.17). Catalysed by dihydrofolate synthase / folylpolyglutamate synthase: RPN_03085.
(12) Dihydrofolate <=> Tetrahydrofolate. Tetrahydrofolate + NAD+ <=> Dihydrofolate + NADH + H+ (R00936, EC 1.5.1.3). Catalysed by dihydrofolate reductase: RPN_06675. Alternatively: Tetrahydrofolate + NADP+ <=> Dihydrofolate + NADPH + H+ (R00939, EC 1.5.1.3). Catalysed by dihydrofolate reductase: RPN_06675.

Reaction sequence 11
(1) UDP-N-acetyl-alpha-D-glucosamine <=> UDP-3-O-(3-hydroxytetradecanoyl)-N-acetylglucosamine. (3R)-3-Hydroxytetradecanoyl-[acyl-carrier protein] + UDP-N-acetyl-alpha-D-glucosamine <=> Acyl-carrier protein + UDP-3-O-(3-hydroxytetradecanoyl)-N-acetylglucosamine (R04567, EC 2.3.1.129). Catalysed by UDP-N-acetylglucosamine acyltransferase: RPN_06850.
(2) UDP-3-O-(3-hydroxytetradecanoyl)-N-acetylglucosamine <=> UDP-3-O-(3-hydroxytetradecanoyl)-D-glucosamine. UDP-3-O-(3-hydroxytetradecanoyl)-N-acetylglucosamine + H2O <=> UDP-3-O-(3-hydroxytetradecanoyl)-D-glucosamine + Acetate (R04587, EC 3.5.1.108). Catalysed by UDP-3-O-[3-hydroxymyristoyl] N-acetylglucosamine deacetylase: lpxC (RPN_04985).
(3) UDP-3-O-(3-hydroxytetradecanoyl)-D-glucosamine <=> UDP-2,3-bis(3-hydroxytetradecanoyl)glucosamine. UDP-3-O-(3-hydroxytetradecanoyl)-D-glucosamine + (3R)-3-Hydroxytetradecanoyl-[acyl-carrier protein] <=> UDP-2,3-bis(3-hydroxytetradecanoyl)glucosamine + Acyl-carrier protein (R04550, EC 2.3.1.191). Catalysed by UDP-3-O-[3-hydroxymyristoyl] glucosamine N-acyltransferase: lpxD (RPN_06840).
(4) UDP-2,3-bis(3-hydroxytetradecanoyl)glucosamine <=> Lipid X. UDP-2,3-bis(3-hydroxytetradecanoyl)glucosamine + H2O <=> UMP + Lipid X (R04549, EC 3.6.1.54). Catalysed by UDP-2,3-diacylglucosamine hydrolase: RPN_00840.
(5) UDP-2,3-bis(3-hydroxytetradecanoyl)glucosamine + Lipid X <=> Lipid A disaccharide. UDP-2,3-bis(3-hydroxytetradecanoyl)glucosamine + Lipid X <=> UDP + Lipid A disaccharide (R04606, EC 2.4.1.182). Catalysed by lipid-A-disaccharide synthase: lpxB (RPN_04430).

The pathway described above: Metabolic pathways - Rickettsia rickettsii Brazil
KEGG pathway rrb01100
Class: Pathway map
